# Nicotinate and nicotinamide metabolism - Gardnerella vaginalis ATCC 14019
KEGG pathway gvg00760
Organism: Gardnerella vaginalis ATCC 14019 (Prokaryotes > Bacteria > Actinomycetota > Gardnerella)
Projected from a reference pathway through KEGG orthologs, so not all of it need apply to this organism.
Class: Metabolism > Metabolism of cofactors and vitamins

Reactions:
- Nicotinate D-ribonucleotide <=> Deamino-NAD+. ATP + Nicotinate D-ribonucleotide <=> Diphosphate + Deamino-NAD+ (R03005, EC 2.7.7.18). Catalysed by nicotinate-nucleotide adenylyltransferase: nadD (HMPREF0421_20862).
- Deamino-NAD+ => NAD+. ATP + Deamino-NAD+ + L-Glutamine + H2O <=> AMP + Diphosphate + NAD+ + L-Glutamate (R00257, EC 6.3.5.1). Catalysed by NAD+ synthase (glutamine-hydrolysing): nadE (HMPREF0421_20632).
- Nicotinate D-ribonucleotide <=> Nicotinate. Nicotinate D-ribonucleotide + Diphosphate + ADP + Orthophosphate <=> Nicotinate + 5-Phospho-alpha-D-ribose 1-diphosphate + ATP + H2O + H+ (R01724, EC 6.3.4.21). Catalysed by nicotinate phosphoribosyltransferase: pncB (HMPREF0421_21136).
- Nicotinamide D-ribonucleotide <=> NAD+. ATP + Nicotinamide D-ribonucleotide <=> Diphosphate + NAD+ (R00137, EC 2.7.7.18). Catalysed by nicotinate-nucleotide adenylyltransferase: nadD.
- NAD+ => NADP+. ATP + NAD+ <=> ADP + NADP+ (R00104, EC 2.7.1.23). Catalysed by NAD+ kinase: HMPREF0421_20594.
- NAD+ => Nicotinamide. NAD+ + Histone N6-acetyl-L-lysine + H2O <=> Nicotinamide + Histone-L-lysine + O-Acetyl-ADP-ribose + H+ (R10633, EC 2.3.1.286). Catalysed by NAD-dependent protein deacetylase/lipoamidase: HMPREF0421_20205.
- NAD+ => Nicotinamide. NAD+ + Protein N6-acetyl-L-lysine + H2O <=> Nicotinamide + Protein lysine + O-Acetyl-ADP-ribose + H+ (R10634, EC 2.3.1.286). Catalysed by NAD-dependent protein deacetylase/lipoamidase: HMPREF0421_20205.
- Nicotinamide D-ribonucleotide => Nicotinate D-ribonucleotide. Nicotinamide D-ribonucleotide + H2O <=> Nicotinate D-ribonucleotide + Ammonia (R02322, EC 3.5.1.42). Catalysed by nicotinamide-nucleotide amidase: HMPREF0421_20869.
